peptidoglycan recycling I in an organism or community that the file does not name
Subsystem of DF (cumbof/muODE), a genome-scale metabolic model of an organism or community that the file does not name. It holds 6 reactions and 4 genes.

- Phosphoenolpyruvate + UDP-N-acetylglucosamine → Phosphate + UDP-N-acetylglucosamine enolpyruvate in the cytosol. Phosphoenolpyruvate:UDP-N-acetyl-D-glucosamine 1-carboxyvinyl-transferase (EC 2.5.1.7), encoded by CP102279_1_124. KEGG R00660; MetaNetX MNXR105032.
- H+ + NADH + UDP-N-acetylglucosamine enolpyruvate → NAD + UDP-MurNAc in the cytosol. UDP-N-acetylmuramate:NADP+ oxidoreductase (EC 1.3.1.98), encoded by CP102279_1_149. MetaNetX MNXR108012.
- H+ + NADPH + UDP-N-acetylglucosamine enolpyruvate → NADP + UDP-MurNAc in the cytosol. UDP-N-acetylmuramate:NADP+ oxidoreductase (EC 1.3.1.98), encoded by CP102279_1_149. MetaNetX MNXR105041.
- H2O + N-Acetyl-D-glucosamine 6-phosphate → Acetate + D-Glucosamine phosphate in the cytosol. N-Acetyl-D-glucosamine-6-phosphate amidohydrolase (EC 3.5.1.25), encoded by CP102279_1_2733. KEGG R02059; MetaNetX MNXR95528.
- H2O + N-Acetyl-D-galactosamine 6-phosphate ⇌ Acetate + D-Galactosamine 6-phosphate in the cytosol. N-Acetyl-D-galactosamine 6-phosphate amidohydrolase (EC 3.5.1.25), encoded by CP102279_1_2733. KEGG R05168; MetaNetX MNXR109369.
- D-Glucosamine1-phosphate ⇌ D-Glucosamine phosphate in the cytosol. D-Glucosamine 1-phosphate 1,6-phosphomutase (EC 5.4.2.10), encoded by CP102279_1_2247. KEGG R02060; MetaNetX MNXR102526.

Genes: CP102279_1_124, CP102279_1_2733, CP102279_1_2247, CP102279_1_149